One subsystem of Lactobacillus hamsteri DSM 5661 = JCM 6256 (Tjmoutinho/Lactobacillus), a genome-scale metabolic model of Lactobacillus hamsteri DSM 5661 = JCM 6256: 9 reactions and 4 genes.
The model file names no subsystems; reactions are grouped by the subsystem or pathway that their identifiers have in BiGG, VMH, KEGG or MetaCyc, so a group may be only a fragment of its pathway.

reaction | equation | compartment | EC | gene rule | PMID
ATP:pantothenate 4'-phosphotransferase | ATP + PAN <=> ADP + H+ + 4-phosphopantothenate | cytosol | 2.7.1.33 | 1423754_._3_._peg_._43 or 1423754_._3_._peg_._43 | -
(R)-4'-Phosphopantothenate:L-cysteine ligase | CTP + L-Cysteine + 4-phosphopantothenate => PPi + CMP + 2 H+ + (R)-4'-Phosphopantothenoyl-L-cysteine | cytosol | 6.3.2.5 | 1423754_._3_._peg_._984 | -
ATP:pantothenate 4'-phosphotransferase | ATP + N-Pantothenoylcysteine <=> ADP + H+ + (R)-4'-Phosphopantothenoyl-L-cysteine | cytosol | 2.7.1.33 | 1423754_._3_._peg_._43 | -
N-[(R)-4'-Phosphopantothenoyl]-L-cysteine carboxy-lyase | H+ + (R)-4'-Phosphopantothenoyl-L-cysteine => CO2 + Phosphopantetheine | cytosol | 4.1.1.36 | 1423754_._3_._peg_._984 and 1423754_._3_._peg_._984 | -
ATP:pantetheine-4'-phosphate adenylyltransferase | ATP + Phosphopantetheine <=> PPi + Dephospho-CoA | cytosol | 2.7.7.3 | 1423754_._3_._peg_._312 | -
ATP:dephospho-CoA 3'-phosphotransferase | ATP + Dephospho-CoA => ADP + CoA + H+ | cytosol | 2.7.1.24 | 1423754_._3_._peg_._1562 | -
ATP:pantothenate 4'-phosphotransferase | ATP + Pantetheine <=> ADP + H+ + Phosphopantetheine | cytosol | 2.7.1.33, 2.7.1.34 | 1423754_._3_._peg_._43 | -
(R)-4'-Phosphopantothenate:L-cysteine ligase | ATP + L-Cysteine + 4-phosphopantothenate => PPi + AMP + 2 H+ + (R)-4'-Phosphopantothenoyl-L-cysteine | cytosol | 6.3.2.5, 6.3.2.51 | 1423754_._3_._peg_._984 | -
CoA:apo-[acyl-carrier-protein] pantetheinephosphotransferase | CoA + apo-ACP => Adenosine 3-5-bisphosphate + ACP | cytosol | 2.7.8.-, 2.7.8.7 | - | -

Subsystem: Pantothenate and CoA biosynthesis